Pathway: Folate biosynthesis - Erythrobacter sp. 3-20A1M
KEGG pathway eryz00790
Organism: Erythrobacter sp. 3-20A1M (Prokaryotes > Bacteria > Alphaproteobacteria > Erythrobacter)
The steps and any description are KEGG's general ones. This genome's genes are matched to them by orthology.
Only part of this genome's gene assignments is listed here.
Class: Metabolism > Metabolism of cofactors and vitamins

[Tetrahydrofolate biosynthesis, GTP => THF (module M00126, complete in this genome)]
(1) GTP => Formamidopyrimidine nucleoside triphosphate. GTP + H2O <=> Formamidopyrimidine nucleoside triphosphate (R00428, EC 3.5.4.16). Catalysed by GTP cyclohydrolase IA: folE (F7D01_13415).
(2) Formamidopyrimidine nucleoside triphosphate => 2,5-Diaminopyrimidine nucleoside triphosphate. Formamidopyrimidine nucleoside triphosphate + H2O <=> 2,5-Diaminopyrimidine nucleoside triphosphate + Formate (R05046, EC 3.5.4.16). Catalysed by GTP cyclohydrolase IA: folE.
(3) 2,5-Diaminopyrimidine nucleoside triphosphate <=> 2,5-Diamino-6-(5'-triphosphoryl-3',4'-trihydroxy-2'-oxopentyl)-amino-4-oxopyrimidine (R05048, EC 3.5.4.16). Catalysed by GTP cyclohydrolase IA: folE.
(4) 2,5-Diamino-6-(5'-triphosphoryl-3',4'-trihydroxy-2'-oxopentyl)-amino-4-oxopyrimidine => 7,8-Dihydroneopterin 3'-triphosphate. 7,8-Dihydroneopterin 3'-triphosphate + H2O <=> 2,5-Diamino-6-(5'-triphosphoryl-3',4'-trihydroxy-2'-oxopentyl)-amino-4-oxopyrimidine (R04639, EC 3.5.4.16). Catalysed by GTP cyclohydrolase IA: folE.
(5) 7,8-Dihydroneopterin 3'-triphosphate => Dihydroneopterin phosphate. Reaction R04638.
(6) Dihydroneopterin phosphate => 7,8-Dihydroneopterin. Reaction R04621.
* Alternative to steps 5-6: 7,8-Dihydroneopterin 3'-triphosphate => 7,8-Dihydroneopterin. 7,8-Dihydroneopterin 3'-triphosphate + 3 H2O <=> 7,8-Dihydroneopterin + 3 Orthophosphate (R04620, EC 3.1.3.1). Catalysed by alkaline phosphatase: F7D01_05745; alkaline phosphatase D: F7D01_00025.
(7) 7,8-Dihydroneopterin => 6-(Hydroxymethyl)-7,8-dihydropterin. 7,8-Dihydroneopterin <=> Glycolaldehyde + 6-(Hydroxymethyl)-7,8-dihydropterin (R03504, EC 4.1.2.25). Catalysed by 7,8-dihydroneopterin aldolase/epimerase/oxygenase: F7D01_11235.
(8) 6-(Hydroxymethyl)-7,8-dihydropterin => 6-Hydroxymethyl-7,8-dihydropterin diphosphate. ATP + 6-(Hydroxymethyl)-7,8-dihydropterin <=> AMP + 6-Hydroxymethyl-7,8-dihydropterin diphosphate (R03503, EC 2.7.6.3). Catalysed by 2-amino-4-hydroxy-6-hydroxymethyldihydropteridine diphosphokinase: folK (F7D01_10080).
(9) From the product of step 7: 6-(Hydroxymethyl)-7,8-dihydropterin => Dihydropteroate. 6-(Hydroxymethyl)-7,8-dihydropterin + 4-Aminobenzoate <=> Dihydropteroate + H2O (R03066, EC 2.5.1.15). Catalysed by dihydropteroate synthase: folP (F7D01_04060).
(10) From the product of step 8: 6-Hydroxymethyl-7,8-dihydropterin diphosphate => Dihydropteroate. 6-Hydroxymethyl-7,8-dihydropterin diphosphate + 4-Aminobenzoate <=> Diphosphate + Dihydropteroate (R03067, EC 2.5.1.15). Catalysed by dihydropteroate synthase: folP.
(11) Dihydropteroate => Dihydrofolate. ATP + Dihydropteroate + L-Glutamate <=> ADP + Orthophosphate + Dihydrofolate (R02237, EC 6.3.2.12, 6.3.2.17). Catalysed by dihydrofolate synthase / folylpolyglutamate synthase: F7D01_01005.
(12) Dihydrofolate <=> Tetrahydrofolate. Tetrahydrofolate + NAD+ <=> Dihydrofolate + NADH + H+ (R00936, EC 1.5.1.3). Catalysed by dihydrofolate reductase: F7D01_06925. Alternatively: Tetrahydrofolate + NADP+ <=> Dihydrofolate + NADPH + H+ (R00939, EC 1.5.1.3). Catalysed by dihydrofolate reductase: F7D01_06925.

[Molybdenum cofactor biosynthesis, GTP => molybdenum cofactor (module M00880, complete in this genome)]
(1) GTP => (8S)-3',8-Cyclo-7,8-dihydroguanosine 5'-triphosphate. GTP + S-Adenosyl-L-methionine + Reduced acceptor <=> (8S)-3',8-Cyclo-7,8-dihydroguanosine 5'-triphosphate + 5'-Deoxyadenosine + L-Methionine + Acceptor (R09394, EC 4.1.99.22). Catalysed by GTP 3',8-cyclase: moaA (F7D01_11245).
(2) (8S)-3',8-Cyclo-7,8-dihydroguanosine 5'-triphosphate => Precursor Z. (8S)-3',8-Cyclo-7,8-dihydroguanosine 5'-triphosphate + H2O <=> Precursor Z + Diphosphate (R11372, EC 4.6.1.17). Catalysed by cyclic pyranopterin monophosphate synthase: moaC (F7D01_14355).
(3) Precursor Z => Molybdopterin. Precursor Z + 2 Thiocarboxy-[sulfur-carrier protein] <=> Molybdopterin + 2 Sulfur-carrier protein (R09395, EC 2.8.1.12). Catalysed by molybdopterin synthase catalytic subunit: F7D01_11255.
(4) Molybdopterin => Adenylated molybdopterin. ATP + Molybdopterin <=> Diphosphate + Adenylated molybdopterin (R09726, EC 2.7.7.75). Catalysed by molybdopterin adenylyltransferase: moaB (F7D01_00475).
(5) Adenylated molybdopterin => Molybdoenzyme molybdenum cofactor. Adenylated molybdopterin + Molybdate <=> Molybdoenzyme molybdenum cofactor + AMP + H2O (R09735, EC 2.10.1.1). Catalysed by molybdopterin molybdotransferase: F7D01_14350.

[PreQ1 biosynthesis, GTP => 7-Aminomethyl-7-deazaguanine (module M00988, partly present)]
(1) GTP => Formamidopyrimidine nucleoside triphosphate. Reaction R00428 (folE), as in step 1 of module M00126.
(2) Formamidopyrimidine nucleoside triphosphate => 2,5-Diaminopyrimidine nucleoside triphosphate. Reaction R05046 (folE), as in step 2 of module M00126.
(3) 2,5-Diaminopyrimidine nucleoside triphosphate => 2,5-Diamino-6-(5'-triphosphoryl-3',4'-trihydroxy-2'-oxopentyl)-amino-4-oxopyrimidine. Reaction R05048 (folE), as in step 3 of module M00126.
(4) 2,5-Diamino-6-(5'-triphosphoryl-3',4'-trihydroxy-2'-oxopentyl)-amino-4-oxopyrimidine => 7,8-Dihydroneopterin 3'-triphosphate. Reaction R04639 (folE), as in step 4 of module M00126.
(5) 7,8-Dihydroneopterin 3'-triphosphate => 6-Carboxy-5,6,7,8-tetrahydropterin. Reaction R09959.
(6) 6-Carboxy-5,6,7,8-tetrahydropterin => 7-Carboxy-7-carbaguanine. 6-Carboxy-5,6,7,8-tetrahydropterin <=> 7-Carboxy-7-carbaguanine + Ammonia (R10002, EC 4.3.99.3). Catalysed by 7-carboxy-7-deazaguanine synthase: F7D01_03415.
(7) 7-Carboxy-7-carbaguanine => 7-Cyano-7-carbaguanine. 2 ATP + Ammonia + 7-Carboxy-7-carbaguanine <=> 2 AMP + 2 Diphosphate + 7-Cyano-7-carbaguanine (R09978, EC 6.3.4.20). Catalysed by 7-cyano-7-deazaguanine synthase: queC (F7D01_07245).
(8) 7-Cyano-7-carbaguanine => 7-Aminomethyl-7-carbaguanine. 7-Aminomethyl-7-carbaguanine + 2 NADP+ <=> 7-Cyano-7-carbaguanine + 2 NADPH + 2 H+ (R07605, EC 1.7.1.13). Catalysed by 7-cyano-7-deazaguanine reductase: queF (F7D01_02830).

[Further reactions]
* GTP => 2,5-Diamino-6-(5-phospho-D-ribosylamino)pyrimidin-4(3H)-one. GTP + 4 H2O <=> Formate + 2,5-Diamino-6-(5-phospho-D-ribosylamino)pyrimidin-4(3H)-one + 2 Orthophosphate (R00425, EC 3.5.4.25). Catalysed by GTP cyclohydrolase II: ribA (F7D01_05755); 3,4-dihydroxy 2-butanone 4-phosphate synthase / GTP cyclohydrolase II: ribB (F7D01_00080).
* 7,8-Dihydroneopterin => 7,8-Dihydroxanthopterin. 7,8-Dihydroneopterin + Oxygen <=> 7,8-Dihydroxanthopterin + Formate + Glycolaldehyde (R11037, EC 1.13.11.81). Catalysed by 7,8-dihydroneopterin aldolase/epimerase/oxygenase: F7D01_11235.
* 7,8-Dihydroneopterin <=> 7,8-Dihydromonapterin (R11073, EC 5.1.99.8). Catalysed by 7,8-dihydroneopterin aldolase/epimerase/oxygenase: F7D01_11235.
* Dihydrofolate <=> Folate. Dihydrofolate + NAD+ <=> Folate + NADH + H+ (R02235, EC 1.5.1.3). Catalysed by dihydrofolate reductase: F7D01_06925.
* Folate => Tetrahydrofolate. Tetrahydrofolate + 2 NAD+ <=> Folate + 2 NADH + 2 H+ (R00937, EC 1.5.1.3). Catalysed by dihydrofolate reductase: F7D01_06925.
* Tetrahydrofolate <=> THF-L-glutamate. ATP + Tetrahydrofolate + L-Glutamate <=> ADP + Orthophosphate + THF-L-glutamate (R00942, EC 6.3.2.17). Catalysed by dihydrofolate synthase / folylpolyglutamate synthase: F7D01_01005.
* Folate => Tetrahydrofolate. Tetrahydrofolate + 2 NADP+ <=> Folate + 2 NADPH + 2 H+ (R00940, EC 1.5.1.3). Catalysed by dihydrofolate reductase: F7D01_06925.
* Dihydrofolate <=> Folate. Dihydrofolate + NADP+ <=> Folate + NADPH + H+ (R02236, EC 1.5.1.3). Catalysed by dihydrofolate reductase: F7D01_06925.
* Tetrahydrobiopterin => 4a-Hydroxytetrahydrobiopterin. L-Phenylalanine + Tetrahydrobiopterin + Oxygen <=> L-Tyrosine + 4a-Hydroxytetrahydrobiopterin (R07211, EC 1.14.16.1). Catalysed by phenylalanine-4-hydroxylase: F7D01_05785.
* 4a-Hydroxytetrahydrobiopterin => Dihydrobiopterin. 4a-Hydroxytetrahydrobiopterin <=> Dihydrobiopterin + H2O (R04734, EC 4.2.1.96). Catalysed by 4a-hydroxytetrahydrobiopterin dehydratase: F7D01_03035.
* 7,8-Dihydrobiopterin => Tetrahydrobiopterin. Tetrahydrobiopterin + NADP+ <=> 7,8-Dihydrobiopterin + NADPH + H+ (R11765, EC 1.5.1.3). Catalysed by dihydrofolate reductase: F7D01_06925.
* Molybdoenzyme molybdenum cofactor => Guanylyl molybdenum cofactor. Molybdoenzyme molybdenum cofactor + GTP <=> Guanylyl molybdenum cofactor + Diphosphate (R11581, EC 2.7.7.77). Catalysed by molybdenum cofactor guanylyltransferase: F7D01_05270.
* Molybdoenzyme molybdenum cofactor => Cytidylyl molybdenum cofactor. Molybdoenzyme molybdenum cofactor + CTP <=> Cytidylyl molybdenum cofactor + Diphosphate (R11582, EC 2.7.7.76). Catalysed by molybdenum cofactor cytidylyltransferase: F7D01_05285.
* Chorismate => 4-Amino-4-deoxychorismate. Chorismate + L-Glutamine <=> 4-Amino-4-deoxychorismate + L-Glutamate (R01716, EC 2.6.1.85). Catalysed by para-aminobenzoate synthetase / 4-amino-4-deoxychorismate lyase: pabB (F7D01_05720).
* 4-Amino-4-deoxychorismate => 4-Aminobenzoate. 4-Amino-4-deoxychorismate <=> 4-Aminobenzoate + Pyruvate (R05553, EC 4.1.3.38). Catalysed by para-aminobenzoate synthetase / 4-amino-4-deoxychorismate lyase: pabB.
* THF-polyglutamate <=> THF-polyglutamate. ATP + THF-polyglutamate(n) + L-Glutamate <=> ADP + Orthophosphate + THF-polyglutamate(n+1) (R04241, EC 6.3.2.17). Catalysed by dihydrofolate synthase / folylpolyglutamate synthase: F7D01_01005.

[Modules complete in this genome]
* Tetrahydrofolate biosynthesis, GTP => THF (M00126)
* Molybdenum cofactor biosynthesis, GTP => molybdenum cofactor (M00880)
